One subsystem of 170187.11 (emmamglass/PATHGENN), a genome-scale metabolic model of Streptococcus pneumoniae TIGR4: 11 reactions and 16 genes.
The model file names no subsystems; reactions are grouped by the subsystem or pathway that their identifiers have in BiGG, VMH, KEGG or MetaCyc, so a group may be only a fragment of its pathway.
Identifiers like caer:CSV91_01285 are KEGG genes, often of other species, which seem to stand in for this genome's matching genes.

- meso-2,6-Diaminopimelate + H+ -> CO2 + L-Lysine in the cytosol. DAP-decarboxylase (EC 4.1.1.20), encoded by caer:CSV91_01285 or ble:BleG1_3501 or spn:SP_1978.
- Saccharopine + H2O + NAD <-> NADH + 2-Oxoglutarate + L-Lysine + H+ in the cytosol. N6-(L-1,3-Dicarboxypropyl)-L-Lysine:Nad+ Oxidoreductase (L-Lysine-Forming) (EC 1.5.1.7), encoded by spn:SP_0919.
- N-acetyl-LL-2,6-diaminopimelate + 2-Oxoglutarate <-> L-2-Acetamido-6-oxopimelate + L-Glutamate in the cytosol. Acetyl-L,L-diaminopimelate aminotransferase (EC 2.6.1.-), encoded by spn:SP_0035.
- L-2-Aminoadipate + 2-Oxoglutarate <-> 2-Oxoadipate + L-Glutamate in the cytosol. 2-Aminoadipic Aminotransferase (EC 2.6.1.39), encoded by cthd:CDO33_18285.
- N-Succinyl-L-2,6-diaminopimelate + H2O <-> Succinate + LL-2,6-Diaminopimelate in the cytosol. N-Succinyl-LL-2,6-diaminoheptanedioate amidohydrolase (EC 3.5.1.18), encoded by sst:SSUST3_0784 or lacy:A4V08_35160 or stc:str1127 or spn:SP_0150.
- N-acetyl-LL-2,6-diaminopimelate + H2O <-> LL-2,6-Diaminopimelate + Acetate in the cytosol. N6-Acetyl-LL-2,6-diaminoheptanedioate amidohydrolase (EC 3.5.1.47), encoded by spn:SP_2096.
- tetrahydrodipicolinate + NAD <-> Dihydrodipicolinate + NADH + H+ in the cytosol. (S)-2,3,4,5-tetrahydropyridine-2,6-dicarboxylate:NAD(P)+ oxidoreductase (EC 1.3.1.26), encoded by spn:SP_1555.
- NADP + tetrahydrodipicolinate <-> NADPH + H+ + Dihydrodipicolinate in the cytosol. (S)-2,3,4,5-tetrahydropyridine-2,6-dicarboxylate:NAD(P)+ oxidoreductase (EC 1.3.1.26), encoded by spn:SP_1555.
- Succinyl-CoA + H2O + tetrahydrodipicolinate <-> N-Succinyl-L-2-amino-6-oxopimelate + CoA in the cytosol. Succinyl-Coa:2,3,4,5-Tetrahydropyridine-2,6-Dicarboxylate N-Succinyltransferase (EC 2.3.1.117), encoded by spn:SP_2097.
- ATP + meso-2,6-Diaminopimelate + UDP-N-acetylmuramoyl-L-alanyl-D-glutamate -> UDP-N-acetylmuramoyl-L-alanyl-D-gamma-glutamyl-meso-2-6-diaminopimelate + ADP + Phosphate + H+ in the cytosol. Udp-N-Acetylmuramoyl-L-Alanyl-D-Glutamate:(L)-Meso-2,6-Diaminoheptanedioate Gamma-Ligase (Adp-Forming) (EC 6.3.2.13), no gene assigned.
- Ala-Ala + UDP-N-acetylmuramoyl-L-alanyl-D-gamma-glutamyl-meso-2-6-diaminopimelate + ATP <-> UDP-N-acetylmuramoyl-L-alanyl-D-glutamyl-6-carboxy-L-lysyl-D-alanyl- D-alanine + ADP + Phosphate + H+ in the cytosol. UDP-N-acetylmuramoyl-L-alanyl-D-glutamyl-meso-2,6-diaminopimeloyl-D-alanyl-D-alanine synthetase (EC 6.3.2.10, 6.3.2.15), encoded by halk:CUU95_12670 or slac:SKTS_14590 or spn:SP_1670.

Subsystem: Lysine biosynthesis